KBase model GCF_000017305.1: Glycolysis / Gluconeogenesis
Organism: Kineococcus radiotolerans SRS30216 = ATCC BAA-149
22 reactions and 35 genes.
The model file names no subsystems; reactions are grouped by the subsystem or pathway that their identifiers have in BiGG, VMH, KEGG or MetaCyc, so a group may be only a fragment of its pathway.

1. Salicin 6-phosphate glucohydrolase, EC 3.2.1.86
   H2O + Salicin-6P -> beta-D-Glucose 6-phosphate + Saligenin  (cytosol)
   Genes: KRAD_RS09845
   KEGG R05134

2. beta-D-Glucose 6-phosphate ketol-isomerase, EC 5.3.1.9
   beta-D-Glucose 6-phosphate <-> D-fructose-6-phosphate  (cytosol)
   Genes: KRAD_RS03745
   KEGG R03321

3. ATP:beta-D-glucose 6-phosphotransferase, EC 2.7.1.1, 2.7.1.2
   ATP + beta-D-Glucose <-> ADP + H+ + beta-D-Glucose 6-phosphate  (cytosol)
   Genes: KRAD_RS17800
   KEGG R01600

4. alpha-D-Glucose 6-phosphate ketol-isomerase, EC 5.1.3.15, 5.3.1.9
   D-glucose-6-phosphate <-> beta-D-Glucose 6-phosphate  (cytosol)
   Genes: KRAD_RS03745
   KEGG R02739

5. D-Glyceraldehyde-3-phosphate:NAD+ oxidoreductase(phosphorylating), EC 1.2.1.12, 1.2.1.59
   NAD + Phosphate + Glyceraldehyde3-phosphate <-> NADH + H+ + 1,3-Bisphospho-D-glycerate  (cytosol)
   Genes: KRAD_RS19395
   KEGG R01061

6. ATP:3-phospho-D-glycerate 1-phosphotransferase, EC 2.7.2.3
   ATP + 3-Phosphoglycerate <-> ADP + 1,3-Bisphospho-D-glycerate  (cytosol)
   Genes: KRAD_RS19400
   KEGG R01512

7. GTP:oxaloacetate carboxy-lyase (adding GTP;phosphoenolpyruvate-forming), EC 4.1.1.32
   Oxaloacetate + GTP -> CO2 + GDP + Phosphoenolpyruvate  (cytosol)
   Genes: KRAD_RS16260
   KEGG R00431

8. ATP:pyruvate 2-O-phosphotransferase, EC 2.7.1.40
   ATP + Pyruvate <-> ADP + Phosphoenolpyruvate + H+  (cytosol)
   Genes: KRAD_RS19250
   KEGG R00200

9. 2-phospho-D-glycerate hydro-lyase (phosphoenolpyruvate-forming), EC 4.2.1.11
   2-Phospho-D-glycerate <-> H2O + Phosphoenolpyruvate  (cytosol)
   Genes: KRAD_RS05745
   KEGG R00658

10. (S)-Lactate:NAD+ oxidoreductase, EC 1.1.1.27
   NAD + L-Lactate <-> NADH + Pyruvate + H+  (cytosol)
   Genes: KRAD_RS04140
   KEGG R00703

11. pyruvate:thiamin diphosphate acetaldehydetransferase (decarboxylating), EC 1.2.4.1, 2.2.1.6, 4.1.1.1
   Pyruvate + TPP + H+ -> CO2 + 2-Hydroxyethyl-ThPP  (cytosol)
   Genes: KRAD_RS10270 or (KRAD_RS04395 and KRAD_RS04400) or KRAD_RS17285 or (KRAD_RS12390 and KRAD_RS12385)
   KEGG R00014

12. 2-(alpha-Hydroxyethyl)thiamine diphosphate:lipoamide, EC 1.2.4.1
   Lipoamide + 2-Hydroxyethyl-ThPP <-> TPP + S-Acetyldihydrolipoamide  (cytosol)
   Genes: KRAD_RS17285 or (KRAD_RS12390 and KRAD_RS12385)
   KEGG R03270

13. rxn00544, EC 4.1.1.1
   TPP + Acetaldehyde <-> 2-Hydroxyethyl-ThPP  (cytosol)
   Genes: KRAD_RS10270
   KEGG R00755

14. acetyl-CoA:enzyme N6-(dihydrolipoyl)lysine S-acetyltransferase, EC 2.3.1.12
   Acetyl-CoA + Dihydrolipoamide <-> CoA + S-Acetyldihydrolipoamide  (cytosol)
   Genes: KRAD_RS17590
   KEGG R02569

15. D-glyceraldehyde-3-phosphate aldose-ketose-isomerase, EC 5.3.1.1
   Glyceraldehyde3-phosphate <-> Glycerone-phosphate  (cytosol)
   Genes: KRAD_RS13595 or (KRAD_RS01480 and KRAD_RS19405)
   KEGG R01015

16. Arbutin 6-phosphate glucohydrolase, EC 3.2.1.86
   H2O + Arbutin-6P -> Quinol + beta-D-Glucose 6-phosphate  (cytosol)
   Genes: KRAD_RS09845
   KEGG R05133

17. 2-Phospho-D-glycerate 2,3-phosphomutase, EC 5.4.2.1, 5.4.2.11, 5.4.2.12
   2-Phospho-D-glycerate <-> 3-Phosphoglycerate  (cytosol)
   Genes: KRAD_RS06670
   KEGG R01518

18. Ethanol:NAD+ oxidoreductase, EC 1.1.1.1, 1.1.1.71
   NAD + Ethanol <-> NADH + H+ + Acetaldehyde  (cytosol)
   Genes: KRAD_RS20550 and KRAD_RS22750 and KRAD_RS21520 and KRAD_RS20935 and KRAD_RS09425 and KRAD_RS21635 and KRAD_RS20475 and KRAD_RS12335 and KRAD_RS16250
   KEGG R00754

19. Acetaldehyde:NAD+ oxidoreductase, EC 1.2.1.3, 1.2.1.5
   H2O + NAD + Acetaldehyde -> NADH + Acetate + 2 H+  (cytosol)
   Genes: KRAD_RS17635
   KEGG R00710

20. Acetate:CoA ligase (AMP-forming), EC 6.2.1.1
   ATP + CoA + Acetate <-> PPi + AMP + Acetyl-CoA + H+  (cytosol)
   Genes: KRAD_RS16520 and KRAD_RS09070
   KEGG R00235

21. alpha-D-Glucose 1-phosphate 1,6-phosphomutase, EC 5.4.2.2, 5.4.2.5
   Glucose-1-phosphate <-> D-glucose-6-phosphate  (cytosol)
   Genes: KRAD_RS10470
   KEGG R08639

22. D-glucose 1-epimerase, EC 5.1.3.3
   D-Glucose <-> beta-D-Glucose  (cytosol)
   Genes: KRAD_RS09760 and KRAD_RS15735
   KEGG R01602

Genes: KRAD_RS17285, KRAD_RS12390, KRAD_RS12385, KRAD_RS10270, KRAD_RS19250, KRAD_RS09845, KRAD_RS19395, KRAD_RS17635, KRAD_RS16260, KRAD_RS03745, KRAD_RS04140, KRAD_RS13595, KRAD_RS01480, KRAD_RS19405, KRAD_RS17590, KRAD_RS17800, KRAD_RS19400, KRAD_RS06670, KRAD_RS20550, KRAD_RS22750, KRAD_RS21520, KRAD_RS20935, KRAD_RS09425, KRAD_RS21635, KRAD_RS20475, KRAD_RS12335, KRAD_RS16250, KRAD_RS04395, KRAD_RS04400, KRAD_RS05745, KRAD_RS16520, KRAD_RS09070, KRAD_RS10470, KRAD_RS09760, KRAD_RS15735